One subsystem of lane122s000601_bin.5.o (franciscozorrilla/soil_auxo), a genome-scale metabolic model of an organism or community that the file does not name: 22 reactions and 20 genes.
The model file names no subsystems; reactions are grouped by the subsystem or pathway that their identifiers have in BiGG, VMH, KEGG or MetaCyc, so a group may be only a fragment of its pathway.

1. Acetylornithine deacetylase, EC 3.5.1.14, 3.5.1.16
   N2-Acetyl-L-ornithine + H2O => Acetate + Ornithine  (cytosol)
   Genes: k141_272486_flag_0_multi_5_9991_len_67493_45
   Rhea 15941, 15942; KEGG R00669; MetaNetX MNXR95377

2. Ornithine carbamoyltransferase, EC 2.1.3.3
   Carbamoyl phosphate + Ornithine <=> L-Citrulline + H+ + Phosphate  (cytosol)
   Genes: k141_272486_flag_0_multi_5_9991_len_67493_47
   Rhea 19513, 19514; KEGG R01398; MetaNetX MNXR102137

3. Argininosuccinate synthase, EC 6.3.4.5
   L-Aspartate + ATP + L-Citrulline => AMP + N(omega)-(L-Arginino)succinate + H+ + Diphosphate  (cytosol)
   Genes: k141_272486_flag_0_multi_5_9991_len_67493_46
   Rhea 10932, 10933; KEGG R01954; MetaNetX MNXR138060

4. Argininosuccinate lyase, EC 4.3.2.1
   N(omega)-(L-Arginino)succinate <=> L-Arginine + Fumarate  (cytosol)
   Genes: k141_272486_flag_0_multi_5_9991_len_67493_42
   Rhea 24020, 24021; KEGG R01086; MetaNetX MNXR138059

5. Arginine decarboxylase, EC 4.1.1.19
   L-Arginine + H+ => Agmatine + CO2  (cytosol)
   Genes: k141_515123_flag_0_multi_7_0000_len_17947_15
   Rhea 17641, 17642; KEGG R00566; MetaNetX MNXR95940

6. Acetylornithine transaminase, EC 2.6.1.11
   N2-Acetyl-L-ornithine + 2-Oxoglutarate <=> N-Acetyl-L-glutamate 5-semialdehyde + L-Glutamate  (cytosol)
   Genes: k141_612079_flag_1_multi_8_0000_len_16302_13
   Rhea 18049, 18050; KEGG R02283; MetaNetX MNXR95388

7. N-acetylornithine deacetylase
   N-Acetyl-L-glutamate 5-semialdehyde + H2O => Acetate + L-Glutamate 5-semialdehyde  (cytosol)
   Genes: k141_272486_flag_0_multi_5_9991_len_67493_45
   Rhea 30503, 30504; MetaNetX MNXR101860

8. L-glutamate 5-semialdehyde dehydratase (spontaneous)
   L-Glutamate 5-semialdehyde => 1-Pyrroline-5-carboxylate + H2O + H+  (cytosol)
   Genes: none (spontaneous)
   Rhea 28234, 28235; KEGG R03314; MetaNetX MNXR99897

9. 1-pyrroline-5-carboxylate dehydrogenase, EC 1.2.1.88, 1.5.1.12
   1-Pyrroline-5-carboxylate + 2 H2O + NAD+ => L-Glutamate + H+ + NADH  (cytosol)
   Genes: k141_249995_flag_1_multi_9_0000_len_42319_13
   Rhea 16417, 16418; KEGG R00707; MetaNetX MNXR102301

10. N-acetylglutamate synthase, EC 2.3.1.1
   Acetyl-CoA + L-Glutamate => N-Acetyl-L-glutamate + CoA + H+  (cytosol)
   Rhea 24292, 24293; KEGG R00259; MetaNetX MNXR95259

11. Glutamate 5-kinase, EC 2.7.2.11
   ATP + L-Glutamate => ADP + L-Glutamate 5-phosphate  (cytosol)
   Genes: k141_272486_flag_0_multi_5_9991_len_67493_41
   Rhea 14877, 14878; KEGG R00239; MetaNetX MNXR100277

12. Glutamate-5-semialdehyde dehydrogenase, EC 1.2.1.41
   L-Glutamate 5-phosphate + H+ + NADPH => L-Glutamate 5-semialdehyde + NADP+ + Phosphate  (cytosol)
   Genes: k141_283521_flag_0_multi_7_5480_len_6066_1
   Rhea 19541, 19542; KEGG R03313; MetaNetX MNXR99896

13. Adenosylmethionine decarboxylase, EC 4.1.1.50
   S-Adenosyl-L-methionine + H+ => S-Adenosylmethioninamine + CO2  (cytosol)
   Genes: k141_587435_flag_1_multi_9_0000_len_13929_12
   Rhea 15981, 15982; KEGG R00178; MetaNetX MNXR95455

14. Spermidine synthase, EC 2.5.1.16
   S-Adenosylmethioninamine + Putrescine => 5-Methylthioadenosine + H+ + Spermidine  (cytosol)
   Genes: k141_515123_flag_0_multi_7_0000_len_17947_14
   Rhea 12721, 12722; KEGG R01920; MetaNetX MNXR95860

15. 5  methylthioadenosine phosphorylase, EC 2.4.2.28
   5-Methylthioadenosine + Phosphate => 5-Methylthio-5-deoxy-D-ribose 1-phosphate + Adenine  (cytosol)
   Genes: k141_598420_flag_1_multi_7_0000_len_9232_3
   Rhea 11852, 11853; KEGG R01402; MetaNetX MNXR101745

16. 5-methylthioribose-1-phosphate isomerase, EC 5.3.1.23
   5-Methylthio-5-deoxy-D-ribose 1-phosphate <=> 5-Methylthio-5-deoxy-D-ribulose 1-phosphate  (cytosol)
   Genes: k141_491697_flag_1_multi_7_0000_len_6836_2
   Rhea 19989, 19990; KEGG R04420; MetaNetX MNXR101759

17. Glutathionylspermidine synthetase, EC 6.3.1.8, 6.3.1.9
   ATP + Reduced glutathione + Spermidine => ADP + Glutathionylspermidine + H+ + Phosphate  (cytosol)
   Genes: k141_249995_flag_1_multi_9_0000_len_42319_26
   Rhea 21272, 21273; KEGG R01917; MetaNetX MNXR100438

18. Glutathionylspermidine amidase, EC 3.5.1.-, 3.5.1.78
   Glutathionylspermidine + H2O => Reduced glutathione + Spermidine  (cytosol)
   Genes: k141_249995_flag_1_multi_9_0000_len_42319_26
   Rhea 17173, 17174; KEGG R01918; MetaNetX MNXR100437

19. Aminopeptidase (pro-gly)
   H2O + L-Prolinylglycine => Glycine + L-Proline  (cytosol)
   Genes: k141_172215_flag_0_multi_7_7630_len_13137_5 or k141_598985_flag_1_multi_9_0000_len_82751_7 or k141_617357_flag_0_multi_10_6308_len_34313_19
   Rhea 28799, 28800; MetaNetX MNXR95829

20. Proline dehydrogenase, EC 1.5.-.-, 1.5.99.8
   FAD + L-Proline => 1-Pyrroline-5-carboxylate + FADH2 + H+  (cytosol)
   Genes: k141_249995_flag_1_multi_9_0000_len_42319_13
   Rhea 26124, 26125; KEGG R10507; MetaNetX MNXR103187

21. Arginine decarboxylase, EC 4.1.1.19
   L-Arginine + H+ => Agmatine + CO2  (periplasm)
   Genes: k141_515123_flag_0_multi_7_0000_len_17947_15 or k141_663312_flag_0_multi_9_9980_len_53233_16
   Rhea 17641, 17642; KEGG R00566; MetaNetX MNXR95940

22. Carbamoyl-phosphate synthase (glutamine-hydrolysing), EC 6.3.5.5
   2 ATP + L-Glutamine + H2O + Bicarbonate => 2 ADP + Carbamoyl phosphate + L-Glutamate + 2 H+ + Phosphate  (cytosol)
   Genes: k141_341258_flag_0_multi_7_6413_len_16537_12 or k141_341258_flag_0_multi_7_6413_len_16537_14 or (k141_341258_flag_0_multi_7_6413_len_16537_12 and k141_341258_flag_0_multi_7_6413_len_16537_14)
   Rhea 18633, 18634; KEGG R00575; MetaNetX MNXR96485

Subsystem: Arginine and proline metabolism